One subsystem of 1496.3072.PATRIC.KEGGprot.bhi (csbl/cdifficile_diet_interactions), a genome-scale metabolic model of an organism or community that the file does not name: 12 reactions and 37 genes.
The model file names no subsystems; reactions are grouped by the subsystem or pathway that their identifiers have in BiGG, VMH, KEGG or MetaCyc, so a group may be only a fragment of its pathway.
Identifiers like cdc:CD196_1852 are KEGG genes, often of other species, which seem to stand in for this genome's matching genes.

reaction | equation | compartment | EC | gene rule | PMID
N-Succinyl-LL-2,6-diaminoheptanedioate amidohydrolase | N-Succinyl-L-2,6-diaminopimelate + H2O <-> Succinate + LL-2,6-Diaminopimelate | cytosol | 3.5.1.18 | cdc:CD196_1852 or puf:UFO1_1051 or plx:CW734_04390 or tli:Tlie_0019 or bsj:UP17_02535 or jeh:EJN90_09380 or pub:SAR11_0462 or lacy:A4V08_35160 or cdc:CD196_0152 or cdc:CD196_0307 | -
N6-Acetyl-LL-2,6-diaminoheptanedioate amidohydrolase | N-acetyl-LL-2,6-diaminopimelate + H2O <-> LL-2,6-Diaminopimelate + Acetate | cytosol | 3.5.1.47 | cdf:CD630_32210 or mpz:Marpi_0578 | -
DAPE | LL-2,6-Diaminopimelate <-> meso-2,6-Diaminopimelate | cytosol | 5.1.1.7 | cdc:CD196_2430 | -
DAP-decarboxylase | meso-2,6-Diaminopimelate + H+ -> L-Lysine + CO2 | cytosol | 4.1.1.20 | cdc:CD196_1728 or caer:CSV91_01285 or cdc:CD196_1917 | -
Udp-N-Acetylmuramoyl-L-Alanyl-D-Glutamate:(L)-Meso-2,6-Diaminoheptanedioate Gamma-Ligase (Adp-Forming) | ATP + meso-2,6-Diaminopimelate + UDP-N-acetylmuramoyl-L-alanyl-D-glutamate -> UDP-N-acetylmuramoyl-L-alanyl-D-gamma-glutamyl-meso-2-6-diaminopimelate + ADP + Phosphate + H+ | cytosol | 6.3.2.13 | cdc:CD196_2505 or smur:BWP33_05770 | -
UDP-N-acetylmuramoyl-L-alanyl-D-glutamyl-meso-2,6-diaminopimeloyl-D-alanyl-D-alanine synthetase | Ala-Ala + UDP-N-acetylmuramoyl-L-alanyl-D-gamma-glutamyl-meso-2-6-diaminopimelate + ATP <-> UDP-N-acetylmuramoyl-L-alanyl-D-glutamyl-6-carboxy-L-lysyl-D-alanyl- D-alanine + ADP + Phosphate + H+ | cytosol | 6.3.2.10, 6.3.2.15 | cdc:CD196_2496 or dsf:UWK_01734 or halk:CUU95_12670 or thu:AC731_011185 | -
2-Aminoadipic Aminotransferase | L-2-Aminoadipate + 2-Oxoglutarate <-> 2-Oxoadipate + L-Glutamate | cytosol | 2.6.1.39 | cck:Ccar_08480 or dgi:Desgi_0526 or roc:HF520_02675 or cdc:CD196_3478 or dai:Desaci_2415 or abac:LuPra_01103 or mas:Mahau_2250 or aoe:Clos_1183 or cdc:CD196_2268 or cdrk:B9W14_12950 | -
N-Succinyl-L-2,6-Diaminoheptanedioate:2-Oxoglutarate Amino-Transferase | 2-Oxoglutarate + N-Succinyl-L-2,6-diaminopimelate <-> N-Succinyl-L-2-amino-6-oxopimelate + L-Glutamate | cytosol | 2.6.1.17 | cdc:CD196_1901 | -
Succinyl-Coa:2,3,4,5-Tetrahydropyridine-2,6-Dicarboxylate N-Succinyltransferase | H2O + Succinyl-CoA + tetrahydrodipicolinate <-> N-Succinyl-L-2-amino-6-oxopimelate + CoA | cytosol | 2.3.1.117 | cdc:CD196_3041 | -
Homocitrate Synthase | H2O + Acetyl-CoA + 2-Oxoglutarate -> Homocitrate + CoA + H+ | cytosol | 2.3.3.14, 4.1.3.21 | cdc:CD196_0781 | -
(S)-2,3,4,5-tetrahydropyridine-2,6-dicarboxylate:NAD(P)+ oxidoreductase | tetrahydrodipicolinate + NAD <-> Dihydrodipicolinate + NADH + H+ | cytosol | 1.3.1.26 | cdc:CD196_3040 or cdf:CD630_32290 | -
(S)-2,3,4,5-tetrahydropyridine-2,6-dicarboxylate:NAD(P)+ oxidoreductase | NADP + tetrahydrodipicolinate <-> NADPH + H+ + Dihydrodipicolinate | cytosol | 1.3.1.26 | cdc:CD196_3040 or cdf:CD630_32290 | -

Subsystem: Lysine biosynthesis